1428.0 (lanl/friendlyNets): Glutathione metabolism
Organism: Bacillus thuringiensis
4 reactions and 8 genes.
The model file names no subsystems; reactions are grouped by the subsystem or pathway that their identifiers have in BiGG, VMH, KEGG or MetaCyc, so a group may be only a fragment of its pathway.

- H2O + Cys-Gly <=> Glycine + L-Cysteine in the cytosol. L-cysteinylglycine dipeptidase (EC 3.4.11.1, 3.4.11.2, 3.4.11.23), encoded by WP_000628412.1 or WP_000582539.1 or WP_002083543.1 or WP_000172798.1 or WP_000411021.1 or WP_000487966.1.
- ATP + Glycine + gamma-Glutamylcysteine => ADP + Phosphate + GSH + H+ in the cytosol. gamma-L-Glutamyl-L-cysteine:glycine ligase (ADP-forming) (EC 6.3.2.3), encoded by WP_000425294.1.
- H2O2 + 2 GSH => Oxidized glutathione + 2 H2O in the cytosol. Glutathione:hydrogen-peroxide oxidoreductase (EC 1.11.1.9), encoded by WP_000219526.1.
- L-Glutamate + L-Cysteine + ATP => ADP + Phosphate + H+ + gamma-Glutamylcysteine in the cytosol. L-Glutamate:L-cysteine gamma-ligase (ADP-forming) (EC 6.3.2.2), encoded by WP_000425294.1.

Genes: WP_000425294.1, WP_000628412.1, WP_000582539.1, WP_002083543.1, WP_000172798.1, WP_000411021.1, WP_000487966.1, WP_000219526.1